Reactions with no subsystem in Brevibacterium senegalense
Subsystem of EMBL GEMs Brevibacterium senegalense, a genome-scale metabolic model of Brevibacterium senegalense. It holds 15 reactions and 10 genes.

- Arsenate + Reduced thioredoxin → Arsenite + H2O + Oxidized thioredoxin in the cytosol. Arsenate reductase (thioredoxin) (EC 1.20.4.4), encoded by WP_019157942.1.
- L-Glutamate + Mercaptopyruvate → 2-Oxoglutarate + L-Cysteine in the cytosol. Cysteine transaminase irreversible (EC 2.6.1.3), encoded by WP_083882814.1.
- 0.000215957 10-Formyltetrahydrofolate + 0.497466 L-Alanine + 0.000215957 S-Adenosyl-L-methionine + 0.286451 L-Arginine + 0.233442 L-Asparagine + 0.233442 L-Aspartate + 52.4155 ATP + 0.00504062 Calcium + 0.00504062 Chloride + 0.000557809 CoA + 9.68419e-05 Co2+ + 0.129292 CTP + 0.000686609 Cu2+ + 0.0886878 L-Cysteine + 0.0253397 DATP + 0.0261638 DCTP + 0.0261638 DGTP + 0.0253397 DTTP + 0.000215957 FAD + 0.00650293 Fe2+ + 0.00756142 Fe3+ + 0.254849 L-Glutamine + 0.254849 L-Glutamate + 0.59329 Glycine + 0.208303 GTP + 47.0666 H2O + 0.0917461 L-Histidine + 0.281354 L-Isoleucine + 0.189029 Potassium + 0.436303 L-Leucine + 0.332324 L-Lysine + 0.148832 L-Methionine + 0.00840103 Magnesium + 0.000215957 5,10-Methylenetetrahydrofolate + 0.000669178 Mn2+ + 9.68419e-05 Menaquinol 8 + 0.00177318 NAD+ + 0.000432883 NADP+ + 0.179414 L-Phenylalanine + 0.214074 L-Proline + 0.000215957 Pyridoxal 5'-phosphate + 0.000215957 Riboflavin + 0.208977 L-Serine + 0.004201 Sulfate + 0.000215957 5,6,7,8-Tetrahydrofolate + 0.000215957 Thiamine diphosphate + 0.245675 L-Threonine + 0.0550478 L-Tryptophan + 0.133541 L-Tyrosine + 0.0968419 Undecaprenyl-diphospho-N-acetylmuramoyl-(N-acetylglucosamine)-L-ala-D-glu-meso-2,6-diaminopimeloyl-D-ala-D-ala + 0.139553 UTP + 0.409798 L-Valine + 0.000330231 Zinc → 52.2462 ADP + 52.2462 H+ + 52.242 Phosphate + 0.749462 Diphosphate in the cytosol. Biomass reaction, no gene assigned.
- (S)-3-Hydroxydodecanoyl-CoA ⇌ H2O + Trans Dodec 2 enoyl CoA in the cytosol. 3 hydroxyacyl CoA dehydratase  3 hydroxydodecanoyl CoA, encoded by WP_019158220.1.
- (S)-2-Acetolactate + H+ + NADPH → (R)-2,3-Dihydroxy-3-methylbutanoate + NADP+ in the cytosol. Acetohydroxy acid isomeroreductase (EC 1.1.1.86), encoded by WP_019158942.1.
- 3-Oxohexanoyl-CoA + CoA → Acetyl-CoA + Butanoyl-CoA in the cytosol. 3-ketoacyl-CoA thiolase (EC 2.3.1.9), encoded by WP_019157424.1 or WP_019158074.1 or WP_019158576.1.
- Acetoacetyl-CoA + Acetyl-CoA + H2O → CoA + H+ + Hydroxymethylglutaryl CoA in the cytosol. Hydroxymethylglutaryl CoA synthase (ir) (EC 2.3.3.10), no gene assigned.
- 2 H+ + 2 NADPH + Hydroxymethylglutaryl CoA → CoA + 2 NADP+ + R Mevalonate in the cytosol. Hydroxymethylglutaryl CoA reductase (ir) (EC 1.1.1.34), encoded by WP_040365052.1.
- 3-Oxooctanoyl-CoA + CoA → Acetyl-CoA + Hexanoyl-CoA (n-C6:0CoA) in the cytosol. 3-ketoacyl-CoA thiolase (EC 2.3.1.9), encoded by WP_019157424.1 or WP_019158074.1 or WP_019158576.1.
- 3-Oxodecanoyl-CoA + CoA → Acetyl-CoA + Octanoyl-CoA (n-C8:0CoA) in the cytosol. 3-ketoacyl-CoA thiolase (EC 2.3.1.9), encoded by WP_019157424.1 or WP_019158074.1 or WP_019158576.1.
- 3-Oxododecanoyl-CoA + CoA → Acetyl-CoA + Decanoyl-CoA (n-C10:0CoA) in the cytosol. 3-ketoacyl-CoA thiolase (EC 2.3.1.9), encoded by WP_019157424.1 or WP_019158074.1 or WP_019158576.1.
- 3-Oxotetradecanoyl-CoA + CoA → Acetyl-CoA + Dodecanoyl-CoA (n-C12:0CoA) in the cytosol. 3-ketoacyl-CoA thiolase (EC 2.3.1.9), encoded by WP_019157424.1 or WP_019158074.1 or WP_019158576.1.
- 3-Oxohexadecanoyl-CoA + CoA → Acetyl-CoA + Tetradecanoyl-CoA (n-C14:0CoA) in the cytosol. 3-ketoacyl-CoA thiolase (EC 2.3.1.9), encoded by WP_019157424.1 or WP_019158074.1 or WP_019158576.1.
- Nicotinate D-ribonucleotide + Diphosphate ⇌ H+ + Nicotinate + 5-Phospho-alpha-D-ribose 1-diphosphate in the cytosol. Nicotinate phosphoribosyltransferase, encoded by WP_019159089.1.
- 3-Phospho-D-glycerate ⇌ D-Glycerate 2-phosphate in the cytosol. Phosphoglycerate mutase (EC 5.4.2.12), encoded by WP_019157721.1.